Terpenoid backbone biosynthesis in Salmonella enterica subsp enterica serovar Newport str Levine 1
Subsystem of AGORA2 Salmonella enterica subsp enterica serovar Newport str Levine 1, a genome-scale metabolic model of Salmonella enterica subsp enterica serovar Newport str Levine 1, version 2.01. It holds 19 reactions and 18 genes.

- Glyceraldehyde 3-phosphate + H+ + Pyruvate → CO2 + 1-deoxy-D-xylulose 5-phosphate in the cytosol. 1-deoxy-D-xylulose 5-phosphate synthase (EC 4.1.3.37), encoded by 930778.3.2698.peg.
- 1-deoxy-D-xylulose 5-phosphate + H+ + NADPH ⇌ 2-C-methyl-D-erythritol 4-phosphate + NADP+ in the cytosol. 1-deoxy-D-xylulose reductoisomerase, reversible (EC 1.1.1.267), encoded by SEENLE01_RS19445 or WP_000811905.1.
- 2-C-methyl-D-erythritol 4-phosphate + CTP + H+ → 4-(cytidine 5-diphospho)-2-C-methyl-D-erythritol + Diphosphate in the cytosol. 2-C-methyl-D-erythritol 4-phosphate cytidylyltransferase (EC 2.7.7.60), encoded by WP_000741650.1 or SEENLE01_RS04770.
- 4-(cytidine 5-diphospho)-2-C-methyl-D-erythritol + ATP → 2-phospho-4-(cytidine 5-diphospho)-2-C-methyl-D-erythritol + ADP + H+ in the cytosol. 4-(cytidine 5-diphospho)-2-C-methyl-D-erythritol kinase (EC 2.7.1.148), encoded by SEENLE01_RS10655.
- 2-phospho-4-(cytidine 5-diphospho)-2-C-methyl-D-erythritol → 2-C-methyl-D-erythritol 2,4-cyclodiphosphate + CMP in the cytosol. 2-C-methyl-D-erythritol 2,4-cyclodiphosphate synthase (EC 4.6.1.12), encoded by SEENLE01_RS04775 or WP_001219244.1.
- 2-C-methyl-D-erythritol 2,4-cyclodiphosphate + NADH → 1-hydroxy-2-methyl-2-(E)-butenyl 4-diphosphate + H2O + NAD+ in the cytosol. 2C-methyl-D-erythritol 2,4 cyclodiphosphate dehydratase (EC 1.17.7.1), encoded by SEENLE01_RS06630.
- 1-hydroxy-2-methyl-2-(E)-butenyl 4-diphosphate + H+ + NADH → Dimethylallyl diphosphate + H2O + NAD+ in the cytosol. 1-hydroxy-2-methyl-2-(E)-butenyl 4-diphosphate reductase (dmpp) (EC 1.17.1.2), encoded by WP_001166421.1 or SEENLE01_RS20365.
- Aspulvinone E + 2 Dimethylallyl diphosphate ⇌ Aspulvinone H + 2 Diphosphate in the cytosol. Dimethylallyl-diphosphate:aspulvinone-E dimethylallyltransferase, encoded by SEENLE01_RS22520.
- 1-hydroxy-2-methyl-2-(E)-butenyl 4-diphosphate + H+ + NADPH ⇌ Dimethylallyl diphosphate + H2O + NADP+ in the cytosol. 4-hydroxy-3-methylbut-2-enyl diphosphate reductase (NADP), reversible (EC 1.17.1.2), encoded by WP_001166421.1 or SEENLE01_RS20365.
- Dimethylallyl diphosphate + Leachianone G ⇌ Diphosphate + Sophoraflavanone G in the cytosol. dimethylallyl-diphosphate:leachianone-G 2-dimethylallyltransferase, encoded by SEENLE01_RS21865.
- Dimethylallyl diphosphate + Naringenin ⇌ Flavaprenin + Diphosphate in the cytosol. dimethylallyl-diphosphate:naringenin 8-dimethylallyltransferase, encoded by SEENLE01_RS23245 or WP_000139637.1.
- 1-hydroxy-2-methyl-2-(E)-butenyl 4-diphosphate + H+ + NADH → H2O + Isopentenyl diphosphate + NAD+ in the cytosol. 1-hydroxy-2-methyl-2-(E)-butenyl 4-diphosphate reductase (ipdp) (EC 1.17.1.2), encoded by SEENLE01_RS20365 or WP_001166421.1.
- 2-trans,6-trans,10-trans-geranylgeranyl diphosphate(3-) + Isopentenyl diphosphate → all-trans-Pentaprenyl diphosphate + Diphosphate in the cytosol. geranylgeranyltranstransferase (EC 2.5.1.81), encoded by WP_001047354.1 or SEENLE01_RS02730.
- Isopentenyl diphosphate + all-trans-Pentaprenyl diphosphate → all-trans-Hexaprenyl diphosphate + Diphosphate in the cytosol. trans-pentaprenyltranstransferase (EC 2.5.1.90), encoded by SEENLE01_RS02730 or WP_001047354.1.
- all-trans-Hexaprenyl diphosphate + Isopentenyl diphosphate → all-trans-Heptaprenyl diphosphate + Diphosphate in the cytosol. trans-hexaprenyltranstransferase (EC 2.5.1.30), encoded by WP_001047354.1 or SEENLE01_RS02730.
- all-trans-Heptaprenyl diphosphate + Isopentenyl diphosphate → all-trans-Octaprenyl diphosphate + Diphosphate in the cytosol. all-trans-Heptaprenyltransferase (EC 2.5.1.90), encoded by SEENLE01_RS02730 or WP_001047354.1.
- 1-hydroxy-2-methyl-2-(E)-butenyl 4-diphosphate + H+ + NADPH → H2O + Isopentenyl diphosphate + NADP+ in the cytosol. isopentenyl-diphosphateNAD(P)+ oxidoreductase (EC 1.17.1.2), encoded by WP_001166421.1 or SEENLE01_RS20365.
- H2O + O2 + Prenyl-L-cysteine → L-cysteine + Hydrogen peroxide + Prenal in the cytosol. S-prenyl-L-cysteine:oxygen oxidoreductase, encoded by WP_000051472.1.
- 4-hydroxybenzoate + all-trans-Nonaprenyl diphosphate; solanesyl diphosphate ⇌ Nonaprenyl-4-hydroxybenzoate + Diphosphate in the cytosol. solanesyl-diphosphate:4-hydroxybenzoate nonaprenyltransferase, encoded by SEENLE01_RS22520.